adenosine nucleotides degradation II in an organism or community that the file does not name
Subsystem of output_pathwaytools_HS (PaulineGHG/aucomana), a genome-scale metabolic model of an organism or community that the file does not name. It holds 5 reactions and 9 genes.

1. UDP-sugar hydrolase/5'-nucleotidase
   AMP + H2O => adenosine + phosphate  (cytosol)
   Genes: (EcHS_A2882) or (EcHS_A0557) or (EcHS_A4608) or (EcHS_A2440)

2. adenosine deaminase
   adenosine + H+ + H2O => inosine + ammonium  (cytosol)
   Genes: EcHS_A1698

3. purine nucleoside phosphorylase
   inosine + phosphate <=> hypoxanthine + α-D-ribose-1-phosphate  (cytosol)
   Genes: EcHS_A4619

4. xanthine dehydrogenase
   hypoxanthine + NAD+ + H2O => xanthine + NADH + H+  (cytosol)
   Genes: (EcHS_A3026) or (EcHS_A3027) or (EcHS_A3028)

5. xanthine dehydrogenase
   xanthine + H2O + NAD+ <=> urate + NADH + H+  (cytosol)
   Genes: (EcHS_A3026) or (EcHS_A3027) or (EcHS_A3028)